urea degradation I in an organism or community that the file does not name
Subsystem of EL (cumbof/muODE), a genome-scale metabolic model of an organism or community that the file does not name. It holds 3 reactions and 3 genes.

reaction | equation | compartment | EC | gene rule | PMID
Urea:carbon-dioxide ligase (ADP-forming) | ATP + H2CO3 + Urea -> H+ + ADP + Phosphate + Allophanate | cytosol | 6.3.4.6 | CP001726_1_179 or CP001726_1_181 or CP001726_1_2537 | -
carbamate hydro-lyase | 2 H+ + Carbamate <-> CO2 + NH3 | cytosol | 3.5.1.110, 4.2.1.104 | - | -
Urea carboxylase | CO2 + H2O + ATP + Urea -> 2 H+ + ADP + Phosphate + Allophanate | cytosol | 6.3.4.6 | CP001726_1_179 or CP001726_1_181 or CP001726_1_2537 | -